AGORA 1.03 Streptococcus pleomorphus DSM 20574: Pentose and glucuronate interconversions
Organism: Streptococcus pleomorphus DSM 20574
6 reactions and 8 genes.

1. altronate hydrolase, EC 4.2.1.7
   D-Altronate -> 2-Dehydro-3-deoxy-D-gluconate + H2O  (cytosol)
   Genes: g.207294.CDS.1313 or g.207294.CDS.1714

2. L-arabinose isomerase, EC 5.3.1.4, 5.3.1.5
   L-arabinose <-> L-Ribulose  (cytosol)
   Genes: g.207294.CDS.975 or g.207294.CDS.582 or g.207294.CDS.1008

3. lacaldehyde reductase (R-propane-1,2-diol forming), EC 1.1.1.77
   H+ + (R)-lactaldehyde + NADH <-> (R)-propane-1,2-diol + NAD+  (cytosol)
   Genes: g.207294.CDS.1808

4. xylose isomerase, EC 5.3.1.5
   aldehydo-D-xylose <-> D-xylulose  (cytosol)
   Genes: g.207294.CDS.761

5. 3-Dehydro-L-gulonate:NAD+ 2-oxidoreductase
   3-dehydro-L-gulonate + NADP+ <-> (4R,5S)-4,5,6-trihydroxy-2,3-dioxohexanoate + H+ + NADPH  (cytosol)
   Genes: g.207294.CDS.1802 or g.207294.CDS.1802

6. 2,3 dioxo-L-gulonate reductase, EC 1.1.1.130
   (4R,5S)-4,5,6-trihydroxy-2,3-dioxohexanoate + H+ + NADH -> 3-dehydro-L-gulonate + NAD+  (cytosol)
   Genes: g.207294.CDS.1802 or g.207294.CDS.1802